Model Exported from COBRA Toolbox (emilpaulitz/PCM): Carotenoid metabolism
Organism: Arabidopsis thaliana
34 reactions and 12 genes.

reaction | equation | compartment | EC | gene rule | PMID
prephytoene diphosphate:geranylgeranyl-diphosphate geranylgeranyltransferase; 2.5.2.32 | Prephytoene diphosphate => Diphosphate, Pyrophosphate + all-trans-Phytoene | chloroplast | 2.5.1.32 | EZV62_004783 | -
prephytoene diphosphate:geranylgeranyl-diphosphate geranylgeranyltransferase; 2.5.2.32 | Prephytoene diphosphate <=> Diphosphate, Pyrophosphate + 15-cis-Phytoene | chloroplast | 2.5.1.32 | PSY | -
15-cis-phytoene:plastoquinone oxidoreductase | 15-cis-Phytoene + 2 Plastoquinone-9 => 2 Plastoquinol-9 + 9,15,9'-tricis-zeta-Carotene | chloroplast | 1.3.5.5 | lcl_VAHF01000001.1_prot_TXG72941.1_1520 | -
9,15,9'-tricis-zeta-carotene cis-trans-isomerase | 9,15,9'-tricis-zeta-Carotene <=> 9,9'-dicis-zeta-Carotene | chloroplast | 5.2.1.12 | Z-ISO | -
9,9'-dicis-zeta-carotene:quinone oxidoreductase | Quinone + 9,9'-dicis-zeta-Carotene <=> Hydroquinone + 7,9,9'-tricis-Neurosporene | chloroplast | 1.3.5.6 | EZV62_007161 or lcl_VAHF01000003.1_prot_TXG65886.1_805 | -
7,9,9'-tricis-neurosporene:quinone oxidoreductase | Quinone + 7,9,9'-tricis-Neurosporene <=> Hydroquinone + 7,9,7',9'-tetracis-Lycopene | chloroplast | 1.3.5.6 | EZV62_007161 or lcl_VAHF01000003.1_prot_TXG65886.1_805 | -
15-cis-phytoene:plastoquinone oxidoreductase | 15-cis-Phytoene + Plastoquinone-9 => Plastoquinol-9 + 15,9'-dicis-Phytofluene | chloroplast | 1.3.5.5 | lcl_VAHF01000001.1_prot_TXG72941.1_1520 | -
15,9'-dicis-phytofluene:plastoquinone oxidoreductase | Plastoquinone-9 + 15,9'-dicis-Phytofluene => Plastoquinol-9 + 9,15,9'-tricis-zeta-Carotene | chloroplast | 1.3.5.5 | lcl_VAHF01000001.1_prot_TXG72941.1_1520 | -
15-cis-phytoene:plastoquinone oxidoreductase | NAD+ + all-trans-Phytoene => NADH + H+, proton + all-trans-Phytofluene | chloroplast | 1.3.5.5 | lcl_VAHF01000001.1_prot_TXG72941.1_1520 | -
zeta-Carotene, hydrogen-donor:oxygen oxidoreductase | NADH + O2, oxygen + H+, proton + all-trans-zeta-Carotene => 2 H2O, water + NAD+ + all-trans-Neurosporene | chloroplast | 1.3.5.6, 1.3.99.30 | lcl_VAHF01000003.1_prot_TXG65886.1_805 | -
alpha-carotene,reduced ferredoxin [iron-sulfur] cluster:oxygen 3-oxidoreductase | O2, oxygen + 2 H+, proton + 2 Reduced ferredoxin + alpha-Carotene <=> H2O, water + 2 Oxidized ferredoxin + Zeinoxanthin | chloroplast | 1.14.15.24 | lcl_VAHF01000002.1_prot_TXG71006.1_2863 or lcl_VAHF01000011.1_prot_TXG50556.1_398 | -
zeinoxanthin,[reduced NADPH---hemoprotein reductase]:oxygen oxidoreductase (3-hydroxylating) | O2, oxygen + H+, proton + [Reduced NADPH---hemoprotein reductase] + Zeinoxanthin <=> H2O, water + [Oxidized NADPH---hemoprotein reductase] + Lutein | chloroplast | 1.14.14.158 | lcl_VAHF01000007.1_prot_TXG58397.1_941 | -
echinenone,reduced ferredoxin [iron-sulfur] cluster:oxygen 3-oxidoreductase | O2, oxygen + 2 H+, proton + 2 Reduced ferredoxin + Echinenone <=> H2O, water + 2 Oxidized ferredoxin + 3'-Hydroxyechinenone | chloroplast | 1.14.15.24 | lcl_VAHF01000002.1_prot_TXG71006.1_2863 or lcl_VAHF01000011.1_prot_TXG50556.1_398 | -
echinenone,reduced ferredoxin [iron-sulfur] cluster:oxygen 3-oxidoreductase | O2, oxygen + 2 H+, proton + 2 Reduced ferredoxin + Echinenone <=> H2O, water + 2 Oxidized ferredoxin + 3-Hydroxyechinenone | chloroplast | 1.14.15.24 | lcl_VAHF01000002.1_prot_TXG71006.1_2863 or lcl_VAHF01000011.1_prot_TXG50556.1_398 | -
3'-hydroxyechinenone,reduced ferredoxin [iron-sulfur] cluster:oxygen 3-oxidoreductase | O2, oxygen + 2 H+, proton + 2 Reduced ferredoxin + 3'-Hydroxyechinenone <=> H2O, water + 2 Oxidized ferredoxin + Adonixanthin | chloroplast | 1.14.15.24 | lcl_VAHF01000002.1_prot_TXG71006.1_2863 or lcl_VAHF01000011.1_prot_TXG50556.1_398 | -
3-hydroxyechinenone,reduced ferredoxin [iron-sulfur] cluster:oxygen 3-oxidoreductase | O2, oxygen + 2 H+, proton + 2 Reduced ferredoxin + 3-Hydroxyechinenone <=> H2O, water + 2 Oxidized ferredoxin + Adonixanthin | chloroplast | 1.14.15.24 | lcl_VAHF01000002.1_prot_TXG71006.1_2863 or lcl_VAHF01000011.1_prot_TXG50556.1_398 | -
alpha-carotene,[reduced NADPH---hemoprotein reductase]:oxygen oxidoreductase (3-hydroxylating) | O2, oxygen + H+, proton + [Reduced NADPH---hemoprotein reductase] + alpha-Carotene <=> H2O, water + [Oxidized NADPH---hemoprotein reductase] + alpha-Cryptoxanthin | chloroplast | 1.14.14.158 | lcl_VAHF01000007.1_prot_TXG58397.1_941 | -
alpha-cryptoxanthin,reduced ferredoxin [iron-sulfur] cluster:oxygen 3-oxidoreductase | O2, oxygen + 2 H+, proton + 2 Reduced ferredoxin + alpha-Cryptoxanthin <=> H2O, water + 2 Oxidized ferredoxin + Lutein | chloroplast | 1.14.15.24 | lcl_VAHF01000002.1_prot_TXG71006.1_2863 or lcl_VAHF01000011.1_prot_TXG50556.1_398 | -
rxn04770 | O2, oxygen + 2 alpha-Zeacarotene <=> 2 H2O, water + 2 delta-Carotene | chloroplast | - | - | -
carotenoid beta-end group lyase (decyclizing); 5.5.1.19 | delta-Carotene => alpha-Carotene | chloroplast | 5.5.1.19 | lcl_VAHF01000002.1_prot_TXG70150.1_2007 | -
carotenoid psi-end group lyase (decyclizing); 5.5.1.18 | delta-Carotene <=> epsilon-Carotene | chloroplast | 5.5.1.18 | LUT2 | -
cytochrome P-450 reductase | NADPH + [Oxidized NADPH---hemoprotein reductase] <=> NADP+ + [Reduced NADPH---hemoprotein reductase] | chloroplast | 1.6.2.4 | - | -
Neurosporene, hydrogen-donor:oxygen oxidoreductase | NADH + O2, oxygen + H+, proton + all-trans-Neurosporene => 2 H2O, water + NAD+ + Lycopene | chloroplast | 1.3.5.6, 1.3.99.30 | lcl_VAHF01000003.1_prot_TXG65886.1_805 | -
carotenoid beta-end group lyase (decyclizing) | Lycopene => gamma-carotene | chloroplast | 5.5.1.19 | lcl_VAHF01000002.1_prot_TXG70150.1_2007 | -
carotenoid beta-end group lyase (decyclizing) | gamma-carotene => beta-Carotene | chloroplast | 5.5.1.19 | lcl_VAHF01000002.1_prot_TXG70150.1_2007 | -
beta-carotene,reduced ferredoxin [iron-sulfur] cluster:oxygen 3-oxidoreductase | O2, oxygen + 2 H+, proton + 2 Reduced ferredoxin + beta-Carotene => H2O, water + 2 Oxidized ferredoxin + beta-Cryptoxanthin | chloroplast | 1.14.15.24 | lcl_VAHF01000002.1_prot_TXG71006.1_2863 or lcl_VAHF01000011.1_prot_TXG50556.1_398 | -
beta-cryptoxanthin,reduced ferredoxin [iron-sulfur] cluster:oxygen 3-oxidoreductase | O2, oxygen + 2 H+, proton + 2 Reduced ferredoxin + beta-Cryptoxanthin => H2O, water + 2 Oxidized ferredoxin + Zeaxanthin | chloroplast | 1.14.15.24 | lcl_VAHF01000002.1_prot_TXG71006.1_2863 or lcl_VAHF01000011.1_prot_TXG50556.1_398 | -
zeaxanthin,NADH:oxygen oxidoreductase | O2, oxygen + 2 H+, proton + 2 Reduced ferredoxin + Zeaxanthin => H2O, water + 2 Oxidized ferredoxin + Antheraxanthin | chloroplast | 1.14.15.21 | - | -
zeaxanthin,NADH:oxygen oxidoreductase | 2 O2, oxygen + 4 H+, proton + 4 Reduced ferredoxin + Zeaxanthin => 2 H2O, water + 4 Oxidized ferredoxin + Violaxanthin | chloroplast | 1.14.15.21 | - | -
beta-carotene,reduced ferredoxin [iron-sulfur] cluster:oxygen 3-oxidoreductase | 2 O2, oxygen + 4 H+, proton + 4 Reduced ferredoxin + beta-Carotene => 2 H2O, water + 4 Oxidized ferredoxin + Zeaxanthin | chloroplast | 1.14.15.24 | lcl_VAHF01000002.1_prot_TXG71006.1_2863 or lcl_VAHF01000011.1_prot_TXG50556.1_398 | -
carotenoid psi-end group lyase (decyclizing); 5.5.1.18 | all-trans-Neurosporene <=> alpha-Zeacarotene | chloroplast | 5.5.1.18 | LUT2 | -
carotenoid beta-end group lyase (decyclizing); 5.5.1.19 | all-trans-Neurosporene <=> beta-Zeacarotene | chloroplast | 5.5.1.19 | LYC | -
carotenoid beta-end group lyase (decyclizing); 5.5.1.19 | beta-Zeacarotene <=> 7,8-Dihydro-beta-carotene | chloroplast | 5.5.1.19 | LYC | -
15-cis-phytoene:acceptor oxidoreductase | NAD+ + all-trans-Phytofluene => NADH + H+, proton + all-trans-zeta-Carotene | chloroplast | 1.3.5.5, 1.3.99.30 | lcl_VAHF01000001.1_prot_TXG72941.1_1520 | -